Transport, Inner Membrane in Rickettsia felis Marseille-URRWFXCal2
Subsystem of KBase model GCF_000012145.1, a genome-scale metabolic model of Rickettsia felis Marseille-URRWFXCal2. It holds 4 reactions and 2 genes.
The model file names no subsystems; reactions are grouped by the subsystem or pathway that their identifiers have in BiGG, VMH, KEGG or MetaCyc, so a group may be only a fragment of its pathway.

- L-Glutamate [extracellular space] + Na+ [extracellular space] ⇌ L-Glutamate [cytosol] + Na+ [cytosol]. Na+/glutamate symport, encoded by RF_RS05835.
- H2O [cytosol] + ATP [cytosol] + L-Glutamine [extracellular space] → ADP [cytosol] + Phosphate [cytosol] + L-Glutamine [cytosol] + H+ [cytosol]. ATP phosphohydrolase (polar-amino-acid-importing) (EC 3.6.3.21, 7.4.2.1), encoded by RF_RS07245.
- D-Glucose [extracellular space] + Phosphoenolpyruvate [cytosol] → Pyruvate [cytosol] + D-glucose-6-phosphate [cytosol]. D-glucose transport via PEP:Pyr PTS, no gene assigned.
- Mn2+ [extracellular space] + H+ [extracellular space] → Mn2+ [cytosol] + H+ [cytosol]. manganese transport in via proton symport (EC 2.A.55.-.-), no gene assigned.

Genes: RF_RS05835, RF_RS07245